One subsystem of SRR9219925.asm1 (Gibbons-Lab/2021_microbiome_course_data), a genome-scale metabolic model of an organism or community that the file does not name: 3 reactions and 3 genes.
The model file names no subsystems; reactions are grouped by the subsystem or pathway that their identifiers have in BiGG, VMH, KEGG or MetaCyc, so a group may be only a fragment of its pathway.

reaction | equation | compartment | EC | gene rule | PMID
Acetolactate synthase (step 2) | 2-(alpha-Hydroxyethyl)thiamine diphosphate + Pyruvate → (S)-2-Acetolactate + Thiamine diphosphate | cytosol | - | k141_537_2 or k141_553_14 | -
Ketol-acid reductoisomerase | (S)-2-Aceto-2-hydroxybutanoate → (R)-3-Hydroxy-3-methyl-2-oxopentanoate | cytosol | - | k141_537_1 | -
Ketol-acid reductoisomerase, (R)-2,3-Dihydroxy-3-methylpentanoate forming | (R)-3-Hydroxy-3-methyl-2-oxopentanoate + H+ + Nicotinamide adenine dinucleotide phosphate - reduced → (R)-2,3-Dihydroxy-3-methylpentanoate + Nicotinamide adenine dinucleotide phosphate | cytosol | - | k141_537_1 | -

Subsystem: Amino acid metabolism: Valine, Leucine and Isoleucine biosynthesis